Lactobacillus reuteri strain KLR1004 (Tjmoutinho/Lactobacillus): Naphthalene degradation
Organism: Limosilactobacillus reuteri
7 reactions and 4 genes.
The model file names no subsystems; reactions are grouped by the subsystem or pathway that their identifiers have in BiGG, VMH, KEGG or MetaCyc, so a group may be only a fragment of its pathway.

1. rxn04723, EC 1.2.1.-
   H2O + NAD + 3-Methylsalicylaldehyde <-> NADH + 2 H+ + 3-Methylsalicylate  (cytosol)
   Genes: 1598_._295_._peg_._1490

2. (2-naphthyl)methanol:NAD+ oxidoreductase, EC 1.1.1.1
   NAD + (2-Naphthyl)methanol <-> NADH + H+ + 2-Naphthaldehyde  (cytosol)
   Genes: 1598_._295_._peg_._1117 or 1598_._295_._peg_._316 or 1598_._295_._peg_._800

3. rxn04737, EC 1.2.1.-
   H2O + NAD + 2-Naphthaldehyde <-> NADH + 2 H+ + 2-Naphthoic acid  (cytosol)
   Genes: 1598_._295_._peg_._1490

4. salicylaldehyde:NAD+ oxidoreductase, EC 1.2.1.-, 1.2.1.65
   H2O + NAD + Salicylaldehyde <-> NADH + 2 H+ + SALC  (cytosol)
   Genes: 1598_._295_._peg_._1490

5. 1-hydroxymethylnaphthalene:NAD+ oxidoreductase, EC 1.1.1.1
   NAD + 1-Naphthalenemethanol <-> NADH + H+ + 1-Naphthaldehyde  (cytosol)
   Genes: 1598_._295_._peg_._1117 or 1598_._295_._peg_._316 or 1598_._295_._peg_._800

6. rxn04727, EC 1.2.1.-
   H2O + NAD + 1-Naphthaldehyde <-> NADH + 2 H+ + 1-Naphthoic acid  (cytosol)
   Genes: 1598_._295_._peg_._1490

7. rxn04744, EC 1.2.1.-
   H2O + NAD + 4-Hydroxymethylsalicylaldehyde <-> NADH + 2 H+ + 4-Hydroxymethylsalicylate  (cytosol)
   Genes: 1598_._295_._peg_._1490

Genes: 1598_._295_._peg_._1490, 1598_._295_._peg_._1117, 1598_._295_._peg_._316, 1598_._295_._peg_._800